Organism: Saccharomyces cerevisiae S288C
Source: YMDB

Proteins:
Probable 1-acyl-sn-glycerol-3-phosphate acyltransferase (SLC1, YDL052C, P33333); Glycerol-3-phosphate O-acyltransferase 1 (GPT1, YBL011W, P32784); Glycerol-3-phosphate O-acyltransferase 2 (GPT2, YKR067W, P36148); Lysophospholipid acyltransferase (ALE1, YOR175C, Q08548); CDP-diacylglycerol--glycerol-3-phosphate 3-phosphatidyltransferase (PGS1, YCL004W, P25578); Phosphatidate cytidylyltransferase (CDS1, YBR029C, P38221); Cardiolipin synthase (CRD1, YDL142C, Q07560); Lipase 5 (TGL5, YOR081C, Q12043); Lipase 4 (TGL4, YKR089C, P36165); Phosphatidylglycerophosphatase GEP4, mitochondrial (GEP4, YHR100C, P38812); Taz1p (N1NWI7); Cld1p (N1P9W4); Mitochondrial distribution and morphology protein 35 (MDM35, YKL053C-A, O60200); Mitochondrial distribution and morphology protein 10 (MDM10, YAL010C, P18409); Maintenance of mitochondrial morphology protein 1 (MMM1, YLL006W, P41800); Mitochondrial distribution and morphology protein 34 (MDM34, YGL219C, P53083); Phosphatidate cytidylyltransferase, mitochondrial (TAM41, YGR046W, P53230); Protein UPS1, mitochondrial (UPS1, YLR193C, Q05776); Lysophosphatidic acid:oleoyl-CoA acyltransferase 1 (LOA1, YPR139C, Q06508); Mitochondrial distribution and morphology protein 12 (MDM12, YOL009C, Q92328)

Metabolites:
Coenzyme A; Glycerol 3-phosphate; Pyrophosphate; LPA(16:0/0:0); Cytidine triphosphate; Palmityl-CoA; Dihydroxyacetone phosphate; Cytidine monophosphate; NADPH; NADP; hexadec-2-enoyl-CoA; palmitoyl-CoA; hydron; water; phosphate; PA(16:0/16:1(9Z)); CL(14:1(11Z)/14:1(11Z)/18:1(11Z)/22:1(9Z)); 1-MLCL(0:0/16:0/16:0/16:0); 2-MLCL(16:0/16:0/16:0/0:0); CDP-DG(14:1(11Z)/14:1(11Z)); CDP-DG(18:1(11Z)/22:1(9Z)); PA(14:1(11Z)/14:1(11Z)); PGP(16:0/16:0); PG(16:0/16:0); Glycerone phosphate

Reactions of these enzymes among the pathway's metabolites:
1. PA(14:1(11Z)/14:1(11Z)) + Hydrogen Ion + Cytidine triphosphate => Pyrophosphate + CDP-DG(14:1(11Z)/14:1(11Z)); enzyme: Phosphatidate cytidylyltransferase (CDS1), Phosphatidate cytidylyltransferase, mitochondrial (TAM41)
2. CDP-DG(14:1(11Z)/14:1(11Z)) + Glycerol 3-phosphate => PGP(16:0/16:0) + Hydrogen Ion + Cytidine monophosphate; enzyme: CDP-diacylglycerol--glycerol-3-phosphate 3-phosphatidyltransferase (PGS1)
3. PGP(16:0/16:0) + water => phosphate + PG(16:0/16:0); enzyme: Phosphatidylglycerophosphatase GEP4, mitochondrial (GEP4)
4. PG(16:0/16:0) + CDP-DG(18:1(11Z)/22:1(9Z)) => Cytidine monophosphate + Hydrogen Ion + CL(14:1(11Z)/14:1(11Z)/18:1(11Z)/22:1(9Z)); enzyme: Cardiolipin synthase (CRD1)
5. CL(14:1(11Z)/14:1(11Z)/18:1(11Z)/22:1(9Z)) => 1-MLCL(0:0/16:0/16:0/16:0); enzyme: Cld1p (N1P9W4)
6. 2-MLCL(16:0/16:0/16:0/0:0) => CL(14:1(11Z)/14:1(11Z)/18:1(11Z)/22:1(9Z)); enzyme: Taz1p (N1NWI7)

Pathway: Cardiolipin Biosynthesis CL(14:1(11Z)/14:1(11Z)/18:1(11Z)/22:1(9Z)) (PW009463)